Nucleotide metabolism - Streptococcus pneumoniae SPN034156 (serotype 3)
KEGG pathway spne01232
Organism: Streptococcus pneumoniae SPN034156 (serotype 3) (Prokaryotes > Bacteria > Bacilli > Streptococcus)
The steps and any description are KEGG's general ones. This genome's genes are matched to them by orthology.
Class: Pathway map

Deoxyribonucleotide biosynthesis, ADP/GDP/CDP/UDP => dATP/dGTP/dCTP/dUTP (module M00053, complete in this genome)
Step 1: ADP => dADP. dADP + Thioredoxin disulfide + H2O <=> Thioredoxin + ADP (R02017, EC 1.17.4.1). Catalysed by ribonucleoside-diphosphate reductase alpha chain: SPN034156_01480; ribonucleoside-diphosphate reductase beta chain: SPN034156_01490.
Step 2: dADP <=> dATP. ATP + dADP <=> ADP + dATP (R01137, EC 2.7.4.6). Catalysed by nucleoside-diphosphate kinase: ndk (SPN034156_08000).
Step 3: New starting compound: GDP => dGDP. dGDP + Thioredoxin disulfide + H2O <=> GDP + Thioredoxin (R02019, EC 1.17.4.1). Catalysed by ribonucleoside-diphosphate reductase alpha chain: SPN034156_01480; ribonucleoside-diphosphate reductase beta chain: SPN034156_01490.
Step 4: dGDP <=> dGTP. ATP + dGDP <=> ADP + dGTP (R01857, EC 2.7.4.6). Catalysed by nucleoside-diphosphate kinase: ndk.
Step 5: New starting compound: CDP => dCDP. dCDP + Thioredoxin disulfide + H2O <=> Thioredoxin + CDP (R02024, EC 1.17.4.1). Catalysed by ribonucleoside-diphosphate reductase alpha chain: SPN034156_01480; ribonucleoside-diphosphate reductase beta chain: SPN034156_01490.
Step 6: dCDP <=> dCTP. ATP + dCDP <=> ADP + dCTP (R02326, EC 2.7.4.6). Catalysed by nucleoside-diphosphate kinase: ndk.
Step 7: New starting compound: UDP <=> dUDP. dUDP + Thioredoxin disulfide + H2O <=> Thioredoxin + UDP (R02018, EC 1.17.4.1). Catalysed by ribonucleoside-diphosphate reductase alpha chain: SPN034156_01480; ribonucleoside-diphosphate reductase beta chain: SPN034156_01490.
Step 8: dUDP <=> dUTP. ATP + dUDP <=> ADP + dUTP (R02331, EC 2.7.4.6). Catalysed by nucleoside-diphosphate kinase: ndk.

Pyrimidine deoxyribonucleotide biosynthesis, UDP => dTTP (module M00938, complete in this genome)
Step 1: UDP <=> dUDP. Reaction R02018 (SPN034156_01480, SPN034156_01490), as in step 7 of module M00053.
Step 2: dUDP <=> dUTP. Reaction R02331 (ndk), as in step 8 of module M00053.
Step 3: dUTP => dUMP. dUTP + H2O <=> dUMP + Diphosphate (R02100, EC 3.6.1.23). Catalysed by dUTP diphosphatase: SPN034156_11300.
Step 4: dUMP => dTMP. dUMP + 5,10-Methylenetetrahydrofolate <=> Dihydrofolate + dTMP (R02101, EC 2.1.1.45). Catalysed by thymidylate synthase: thyA (SPN034156_16630).
Step 5: dTMP => dTDP. ATP + dTMP <=> ADP + dTDP (R02094, EC 2.7.4.9). Catalysed by dTMP kinase: tmk (SPN034156_18850).
Step 6: dTDP <=> dTTP. ATP + dTDP <=> ADP + dTTP (R02093, EC 2.7.4.6). Catalysed by nucleoside-diphosphate kinase: ndk.

Guanine ribonucleotide biosynthesis, IMP => GDP,GTP (module M00050, complete in this genome)
Step 1: IMP => Xanthosine 5'-phosphate. IMP + NAD+ + H2O <=> Xanthosine 5'-phosphate + NADH + H+ (R01130, EC 1.1.1.205). Catalysed by IMP dehydrogenase: guaB (SPN034156_10500).
Step 2: Xanthosine 5'-phosphate => GMP. ATP + Xanthosine 5'-phosphate + Ammonia <=> AMP + Diphosphate + GMP (R01230, EC 6.3.5.2). Catalysed by GMP synthase (glutamine-hydrolysing): guaA (SPN034156_03590). Alternatively: ATP + Xanthosine 5'-phosphate + L-Glutamine + H2O <=> AMP + Diphosphate + GMP + L-Glutamate (R01231, EC 6.3.5.2). Catalysed by GMP synthase (glutamine-hydrolysing): guaA.
Step 3: GMP <=> GDP. ATP + GMP <=> ADP + GDP (R00332, EC 2.7.4.8). Catalysed by guanylate kinase: gmk (SPN034156_06170).
Step 4: GDP <=> GTP. ATP + GDP <=> ADP + GTP (R00330, EC 2.7.4.6). Catalysed by nucleoside-diphosphate kinase: ndk.

Pyrimidine ribonucleotide biosynthesis, UMP => UDP/UTP,CDP/CTP (module M00052, complete in this genome)
Step 1: UMP <=> UDP. ATP + UMP <=> ADP + UDP (R00158, EC 2.7.4.22). Catalysed by uridylate kinase: pyrH (SPN034156_18900).
Step 2: UDP <=> UTP. ATP + UDP <=> ADP + UTP (R00156, EC 2.7.4.6). Catalysed by nucleoside-diphosphate kinase: ndk.
Step 3: UTP => CTP. ATP + UTP + Ammonia <=> ADP + Orthophosphate + CTP (R00571, EC 6.3.4.2). Catalysed by CTP synthase: pyrG (SPN034156_15170). Alternatively: ATP + UTP + L-Glutamine + H2O <=> ADP + Orthophosphate + CTP + L-Glutamate (R00573, EC 6.3.4.2). Catalysed by CTP synthase: pyrG.
Step 4: CTP <=> CDP. ATP + CDP <=> ADP + CTP (R00570, EC 2.7.4.6). Catalysed by nucleoside-diphosphate kinase: ndk.

Adenine ribonucleotide biosynthesis, IMP => ADP,ATP (module M00049, complete in this genome)
Step 1: IMP => N6-(1,2-Dicarboxyethyl)-AMP. GTP + IMP + L-Aspartate <=> GDP + Orthophosphate + N6-(1,2-Dicarboxyethyl)-AMP (R01135, EC 6.3.4.4). Catalysed by adenylosuccinate synthase: purA (SPN034156_10790).
Step 2: N6-(1,2-Dicarboxyethyl)-AMP => AMP. N6-(1,2-Dicarboxyethyl)-AMP <=> Fumarate + AMP (R01083, EC 4.3.2.2). Catalysed by adenylosuccinate lyase: purB (SPN034156_11620).
Step 3: AMP <=> ADP. ATP + AMP <=> 2 ADP (R00127, EC 2.7.4.3). Catalysed by adenylate kinase: adk (SPN034156_13090).
Step 4: ADP <=> ATP. ATP + NDP <=> ADP + Nucleoside triphosphate (R00331, EC 2.7.4.6). Catalysed by nucleoside-diphosphate kinase: ndk.

Further reactions
* Inosine <=> Hypoxanthine. Inosine + Orthophosphate <=> Hypoxanthine + alpha-D-Ribose 1-phosphate (R01863, EC 2.4.2.1). Catalysed by purine-nucleoside phosphorylase: punA (SPN034156_17940); purine-nucleoside phosphorylase: deoD (SPN034156_17960).
* Guanosine <=> Guanine. Guanosine + Orthophosphate <=> Guanine + alpha-D-Ribose 1-phosphate (R02147, EC 2.4.2.1). Catalysed by purine-nucleoside phosphorylase: punA; purine-nucleoside phosphorylase: deoD.
* Adenine <=> AMP. AMP + Diphosphate <=> Adenine + 5-Phospho-alpha-D-ribose 1-diphosphate (R00190, EC 2.4.2.7). Catalysed by adenine phosphoribosyltransferase: apt (SPN034156_04740).
* Hypoxanthine => IMP. IMP + Diphosphate <=> Hypoxanthine + 5-Phospho-alpha-D-ribose 1-diphosphate (R01132, EC 2.4.2.8). Catalysed by hypoxanthine phosphoribosyltransferase: hpt (SPN034156_10740).
* GMP => IMP. IMP + Ammonia + NADP+ <=> GMP + NADPH + H+ (R01134, EC 1.7.1.7). Catalysed by GMP reductase: SPN034156_02060.
* Deoxyguanosine <=> Guanine. Deoxyguanosine + Orthophosphate <=> Guanine + 2-Deoxy-D-ribose 1-phosphate (R01969, EC 2.4.2.1). Catalysed by purine-nucleoside phosphorylase: punA; purine-nucleoside phosphorylase: deoD.
* Guanine => GMP. GMP + Diphosphate <=> Guanine + 5-Phospho-alpha-D-ribose 1-diphosphate (R01229, EC 2.4.2.22, 2.4.2.8). Catalysed by hypoxanthine phosphoribosyltransferase: hpt; xanthine phosphoribosyltransferase: xpt (SPN034156_06930).
* dGMP <=> dGDP. ATP + dGMP <=> ADP + dGDP (R02090, EC 2.7.4.8). Catalysed by guanylate kinase: gmk.
* Uracil => UMP. UMP + Diphosphate <=> Uracil + 5-Phospho-alpha-D-ribose 1-diphosphate (R00966, EC 2.4.2.9). Catalysed by uracil phosphoribosyltransferase: upp (SPN034156_17240); pyrimidine operon attenuation protein / uracil phosphoribosyltransferase: pyrR (SPN034156_02310).
* UMP => Uridine. UMP + H2O <=> Uridine + Orthophosphate (R00963, EC 3.1.3.-). Catalysed by pyrimidine 5'-nucleotidase: SPN034156_01420.
* Uridine => UMP. ATP + Uridine <=> ADP + UMP (R00964, EC 2.7.1.48). Catalysed by uridine kinase: udk (SPN034156_01710), SPN034156_12860.
* Uridine => UMP. GTP + Uridine <=> GDP + UMP (R00968, EC 2.7.1.48). Catalysed by uridine kinase: udk, SPN034156_12860.
* Uridine <=> Uracil. Uridine + Orthophosphate <=> Uracil + alpha-D-Ribose 1-phosphate (R01876, EC 2.4.2.2). Catalysed by pyrimidine-nucleoside phosphorylase: deoA (SPN034156_18020).
* CMP => Cytidine. CMP + H2O <=> Cytidine + Orthophosphate (R00511, EC 3.1.3.-). Catalysed by pyrimidine 5'-nucleotidase: SPN034156_01420.
* Cytidine => CMP. ATP + Cytidine <=> ADP + CMP (R00513, EC 2.7.1.48). Catalysed by uridine kinase: udk, SPN034156_12860.
* CMP <=> CDP. ATP + CMP <=> ADP + CDP (R00512, EC 2.7.4.25). Catalysed by CMP/dCMP kinase: cmk (SPN034156_04940).
* Cytidine => CMP. GTP + Cytidine <=> GDP + CMP (R00517, EC 2.7.1.48). Catalysed by uridine kinase: udk, SPN034156_12860.
* Cytidine => Uridine. Cytidine + H2O <=> Uridine + Ammonia (R01878, EC 3.5.4.5). Catalysed by cytidine deaminase: cdd (SPN034156_18040).
* Cytidine <=> Cytosine. Cytidine + Orthophosphate <=> Cytosine + alpha-D-Ribose 1-phosphate (R02296, EC 2.4.2.2). Catalysed by pyrimidine-nucleoside phosphorylase: deoA.
* dCMP => dUMP. dCMP + H2O <=> dUMP + Ammonia (R01663, EC 3.5.4.12). Catalysed by dCMP deaminase: SPN034156_17230.
* dUMP => dUDP. ATP + dUMP <=> ADP + dUDP (R02098, EC 2.7.4.9). Catalysed by dTMP kinase: tmk.
* dUMP => Deoxyuridine. dUMP + H2O <=> Deoxyuridine + Orthophosphate (R02102, EC 3.1.3.-). Catalysed by pyrimidine 5'-nucleotidase: SPN034156_01420.
* Deoxyuridine => dUMP. ATP + Deoxyuridine <=> ADP + dUMP (R02099, EC 2.7.1.21). Catalysed by thymidine kinase: tdk (SPN034156_00050).
* dCMP => Deoxycytidine. dCMP + H2O <=> Deoxycytidine + Orthophosphate (R01664, EC 3.1.3.-). Catalysed by pyrimidine 5'-nucleotidase: SPN034156_01420.
* dCMP <=> dCDP. ATP + dCMP <=> ADP + dCDP (R01665, EC 2.7.4.25). Catalysed by CMP/dCMP kinase: cmk.
* Deoxycytidine => Deoxyuridine. Deoxycytidine + H2O <=> Deoxyuridine + Ammonia (R02485, EC 3.5.4.5). Catalysed by cytidine deaminase: cdd.
* dTMP => Thymidine. dTMP + H2O <=> Thymidine + Orthophosphate (R01569, EC 3.1.3.-). Catalysed by pyrimidine 5'-nucleotidase: SPN034156_01420.
* Thymidine => dTMP. ATP + Thymidine <=> ADP + dTMP (R01567, EC 2.7.1.21). Catalysed by thymidine kinase: tdk.
* Thymidine <=> Thymine. Thymidine + Orthophosphate <=> Thymine + 2-Deoxy-D-ribose 1-phosphate (R01570, EC 2.4.2.2). Catalysed by pyrimidine-nucleoside phosphorylase: deoA.
* Adenosine <=> Adenine. Adenosine + Orthophosphate <=> Adenine + alpha-D-Ribose 1-phosphate (R01561, EC 2.4.2.1). Catalysed by purine-nucleoside phosphorylase: punA; purine-nucleoside phosphorylase: deoD.
* Xanthine => Xanthosine 5'-phosphate. Xanthosine 5'-phosphate + Diphosphate <=> Xanthine + 5-Phospho-alpha-D-ribose 1-diphosphate (R02142, EC 2.4.2.22, 2.4.2.8). Catalysed by hypoxanthine phosphoribosyltransferase: hpt; xanthine phosphoribosyltransferase: xpt.
* Xanthosine <=> Xanthine. Xanthosine + Orthophosphate <=> Xanthine + alpha-D-Ribose 1-phosphate (R02297, EC 2.4.2.1). Catalysed by purine-nucleoside phosphorylase: punA; purine-nucleoside phosphorylase: deoD.
* ATP => dATP. ATP + Formate <=> dATP + CO2 + H2O (R11634, EC 1.1.98.6). Catalysed by ribonucleoside-triphosphate reductase (formate): nrdD (SPN034156_12820).
* GTP => dGTP. GTP + Formate <=> dGTP + CO2 + H2O (R11633, EC 1.1.98.6). Catalysed by ribonucleoside-triphosphate reductase (formate): nrdD.
* UTP => dUTP. UTP + Formate <=> dUTP + CO2 + H2O (R11635, EC 1.1.98.6). Catalysed by ribonucleoside-triphosphate reductase (formate): nrdD.
* CTP => dCTP. CTP + Formate <=> dCTP + CO2 + H2O (R11636, EC 1.1.98.6). Catalysed by ribonucleoside-triphosphate reductase (formate): nrdD.
* XTP => Xanthosine 5'-phosphate. XTP + H2O <=> Xanthosine 5'-phosphate + Diphosphate (R02720, EC 3.6.1.66). Catalysed by XTP/dITP diphosphohydrolase: SPN034156_07240.
* dIDP <=> dITP. ATP + dIDP <=> ADP + dITP (R03530, EC 2.7.4.6). Catalysed by nucleoside-diphosphate kinase: ndk.
* dITP => 2'-Deoxyinosine 5'-phosphate. dITP + H2O <=> 2'-Deoxyinosine 5'-phosphate + Diphosphate (R03531, EC 3.6.1.66). Catalysed by XTP/dITP diphosphohydrolase: SPN034156_07240.
* Deoxyinosine <=> Hypoxanthine. Deoxyinosine + Orthophosphate <=> Hypoxanthine + 2-Deoxy-D-ribose 1-phosphate (R02748, EC 2.4.2.1). Catalysed by purine-nucleoside phosphorylase: punA; purine-nucleoside phosphorylase: deoD.
* IDP <=> ITP. ATP + IDP <=> ADP + ITP (R00722, EC 2.7.4.6). Catalysed by nucleoside-diphosphate kinase: ndk.
* dAMP <=> dADP. ATP + dAMP <=> ADP + dADP (R01547, EC 2.7.4.3). Catalysed by adenylate kinase: adk.
* Deoxyadenosine <=> Adenine. Deoxyadenosine + Orthophosphate <=> Adenine + 2-Deoxy-D-ribose 1-phosphate (R02557, EC 2.4.2.1). Catalysed by purine-nucleoside phosphorylase: punA; purine-nucleoside phosphorylase: deoD.

Modules complete in this genome
* Adenine ribonucleotide biosynthesis, IMP => ADP,ATP (M00049)
* Guanine ribonucleotide biosynthesis, IMP => GDP,GTP (M00050)
* Pyrimidine ribonucleotide biosynthesis, UMP => UDP/UTP,CDP/CTP (M00052)
* Deoxyribonucleotide biosynthesis, ADP/GDP/CDP/UDP => dATP/dGTP/dCTP/dUTP (M00053)
* Pyrimidine deoxyribonucleotide biosynthesis, UDP => dTTP (M00938)
